Path2Models BMID000000141865: Porphyrin and chlorophyll metabolism
Organism: Hahella chejuensis (strain KCTC 2396)
55 reactions and 65 genes.
The model assigns no subsystems; reactions are grouped by the KEGG pathway of their KEGG reaction, so a group may be only a fragment of its pathway. Arrows are two-way because the pipeline did not curate directions.

1. protoheme IX farnesyltransferase (MNXR55622_i), EC 2.5.1.-
   H2O + heme b + Farnesyl diphosphate <=> diphosphate(3-) + ferroheme o  (intracellular)
   Genes: HCH_00054 or MetaCyc_GHAL_54_MONOMER

2. R07412 (MNXR2936_i)
   ferroheme o <=> heme a  (intracellular)
   Genes: HCH_00053

3. L-glutamate:tRNA(Glu) ligase (AMP-forming) (MNXR48752_i), EC 6.1.1.17, 6.1.1.24
   ATP + L-glutamate + tRNA(Glu) <=> diphosphate(3-) + AMP + L-glutamyl-tRNA(Glu)  (intracellular)
   Genes: HCH_02111 or MetaCyc_GHAL_6058_MONOMER or MetaCyc_GHAL_2034_MONOMER

4. L-glutamate-semialdehyde: NADP+ oxidoreductase(L-glutamyl-tRNA(Glu)-forming) (MNXR48203_i), EC 1.2.1.70
   H(+) + NADPH + L-glutamyl-tRNA(Glu) <=> (S)-4-amino-5-oxopentanoic acid zwitterion + NADP(+) + tRNA(Glu)  (intracellular)
   Genes: HCH_01731 or MetaCyc_GHAL_1668_MONOMER

5. (S)-4-Amino-5-oxopentanoate 4,5-aminomutase (MNXR2422_i), EC 5.4.3.8
   5-aminolevulinate <=> (S)-4-amino-5-oxopentanoic acid zwitterion  (intracellular)
   Genes: HCH_04831 or HCH_06248 or MetaCyc_GHAL_6361_MONOMER or MetaCyc_GHAL_4649_MONOMER or MetaCyc_GHAL_6049_MONOMER

6. R05812 (MNXR55165_i), EC 1.3.1.54
   H(+) + cobalt-precorrin-6A + NADPH <=> NADP(+) + cobalt-dihydro-precorrin 6  (intracellular)
   Genes: HCH_06470

7. precorrin-6Y:NADP+ oxidoreductase (MNXR32809_i), EC 1.3.1.54
   H(+) + H(+) + precorrin-6A + NADPH <=> NADP(+) + precorrin-6B  (intracellular)
   Genes: HCH_06470

8. magnesium-protoporphyrin-IX 13-monomethyl ester,NADPH:oxygen oxidoreductase (hydroxylating) (MNXR51738_i), EC 1.14.13.81
   H2O + NADP(+) + 131-hydroxy-magnesium-protoporphyrin IX 13-monomethyl ester <=> H(+) + dioxygen + NADPH + magnesium-protoporphyrin IX 13-monomethyl ester  (intracellular)

9. S-adenosyl-L-methionine:magnesium-protoporphyrin-IX O-methyltransferase (MNXR51131_i), EC 2.1.1.11
   S-adenosyl-L-homocysteine + magnesium-protoporphyrin IX 13-monomethyl ester <=> S-adenosyl-L-methionine + Mg-protoporphyrin  (intracellular)

10. coproporphyrinogen-III:S-adenosyl-L-methionine oxidoreductase(decarboxylating) (MNXR1273_i), EC 1.3.99.22
   2 CO(2) + 2 5'-deoxyadenosine + protoporphyrinogen(2-) + 2 L-methionine zwitterion <=> 2 S-adenosyl-L-methionine + coproporphyrinogen III(4-)  (intracellular)
   Genes: HCH_02266 or HCH_06363 or HCH_00036 or MetaCyc_GHAL_2197_MONOMER

11. S-adenosyl-L-methionine:uroporphyrin-III C-methyltransferase (MNXR32574_i), EC 2.1.1.107
   H(+) + 2 S-adenosyl-L-homocysteine + dihydrosirohydrochlorin <=> 2 S-adenosyl-L-methionine + uroporphyrinogen III(8-)  (intracellular)
   Genes: HCH_00289 or HCH_02450

12. S-adenosyl-L-methionine:cobalt-factor-II C20-methyltransferase (MNXR59918_i), EC 2.1.1.151
   H(+) + S-adenosyl-L-homocysteine + cobalt-factor III <=> S-adenosyl-L-methionine + cobalt-sirohydrochlorin  (intracellular)
   Genes: HCH_06475

13. R05809 (MNXR30917_i), EC 2.1.1.131
   S-adenosyl-L-homocysteine + cobalt-precorrin 4 <=> S-adenosyl-L-methionine + cobalt-precorrin 3  (intracellular)
   Genes: HCH_06478

14. cobalt-precorrin-4 methyltransferase (MNXR30918_i), EC 2.1.1.133
   H(+) + S-adenosyl-L-homocysteine + cobalt-precorrin 5 <=> S-adenosyl-L-methionine + cobalt-precorrin 4  (intracellular)
   Genes: HCH_06479

15. S-adenosyl-L-methionine:precorrin-4 C20-methyltransferase (MNXR32098_i), EC 2.1.1.130
   H(+) + precorrin-3A(7-) + S-adenosyl-L-homocysteine <=> S-adenosyl-L-methionine + dihydrosirohydrochlorin  (intracellular)
   Genes: HCH_06475

16. S-adenosyl-L-methionine:precorrin-3B C17-methyltransferase (MNXR4114_i), EC 2.1.1.131
   2 H(+) + precorrin-4(8-) + S-adenosyl-L-homocysteine <=> precorrin-3B(7-) + S-adenosyl-L-methionine  (intracellular)
   Genes: HCH_06478

17. S-adenosyl-L-methionine:precorrin-4 C11 methyltransferase (MNXR4113_i), EC 2.1.1.133
   H(+) + precorrin-5(8-) + S-adenosyl-L-homocysteine <=> precorrin-4(8-) + S-adenosyl-L-methionine  (intracellular)
   Genes: HCH_06479 or MetaCyc_GHAL_6276_MONOMER

18. S-Adenosyl-L-methionine:1-precorrin-6Y C5,15-methyltransferase (C-12-decarboxylating) (MNXR32100_i), EC 2.1.1.132
   2 H(+) + CO(2) + precorrin-8X(7-) + 2 S-adenosyl-L-homocysteine <=> 2 S-adenosyl-L-methionine + precorrin-6B  (intracellular)
   Genes: HCH_06474 or MetaCyc_GHAL_6272_MONOMER

19. S-adenosyl-L-methionine:cobalt-precorrin-5B (C1)-methyltransferase (MNXR60511_i), EC 2.1.1.195
   2 H(+) + S-adenosyl-L-homocysteine + cobalt-precorrin-6A <=> S-adenosyl-L-methionine + Cobalt-precorrin 5B  (intracellular)
   Genes: HCH_06469

20. cobalt-precorrin 5A acylhydrolase (MNXR60510_i), EC 3.7.1.12
   H(+) + acetaldehyde + Cobalt-precorrin 5B <=> 2 H(+) + H2O + cobalt-precorrin 5  (intracellular)
   Genes: HCH_06476

21. S-Adenosyl-L-methionine:uroporphyrin-III C-methyltransferase (MNXR32398_i), EC 1.3.1.76, 2.1.1.107
   H(+) + NADH(2-) + sirohydrochlorin <=> NAD(+) + dihydrosirohydrochlorin  (intracellular)
   Genes: HCH_02450

22. sirohydrochlorin cobalt-lyase (MNXR59917_i), EC 4.99.1.3
   H(+) + cobalt-sirohydrochlorin <=> Co(2+) + sirohydrochlorin  (intracellular)
   Genes: HCH_04767 or HCH_06472

23. hydrogenobyrinic-acid-a,c-diamide:cobalt cobalt-ligase (ADP-forming) (MNXR55153_i), EC 6.6.1.2
   H2O + ATP + Co(2+) + hydrogenobyrinate a,c-diamide <=> 3 H(+) + ADP + phosphate + cob(II)yrinic acid a,c diamide(4-)  (intracellular)
   Genes: HCH_06504 or MetaCyc_GHAL_6301_MONOMER

24. cobyrinate:L-glutamine amido-ligase (ADP-forming) (MNXR36227_i), EC 6.3.5.11
   2 H(+) + 2 ADP + 2 L-glutamate + 2 phosphate + cob(II)yrinic acid a,c diamide(4-) <=> cob(II)yrinate(6-) + 2 H2O + 2 ATP + 2 L-glutamine zwitterion  (intracellular)
   Genes: HCH_06468

25. R05814 (MNXR55166_i), EC 5.4.1.2
   cob(II)yrinate(6-) <=> cobalt-precorrin-8X  (intracellular)
   Genes: HCH_06473

26. R05224 (MNXR36169_i), EC 6.3.5.9
   2 H2O + 2 ATP + 2 L-glutamine zwitterion + hydrogenobyrinate <=> 2 H(+) + 2 ADP + 2 L-glutamate + 2 phosphate + hydrogenobyrinate a,c-diamide  (intracellular)
   Genes: HCH_06468 or MetaCyc_GHAL_6267_MONOMER

27. R05225 (MNXR36170_i), EC 6.3.5.10
   4 H(+) + 4 ADP + adenosylcobyrate + 4 L-glutamate + 4 phosphate <=> adenosylcob(III)yrinate a,c-diamide + 4 H2O + 4 ATP + 4 L-glutamine zwitterion  (intracellular)
   Genes: HCH_00962 or MetaCyc_GHAL_928_MONOMER

28. ATP:cob(I)yrinic acid-a,c-diamide Cobeta-adenosyltransferase (MNXR55175_i), EC 2.5.1.17
   H(+) + ATP + Cob(I)yrinate a,c diamide <=> adenosylcob(III)yrinate a,c-diamide + triphosphate(4-)  (intracellular)
   Genes: HCH_01926 or HCH_06467

29. ATP:cobinamide Cobeta-adenosyltransferase (MNXR1053_i), EC 2.5.1.17
   H(+) + cob(I)inamide + ATP <=> triphosphate(4-) + adenosylcobinamide  (intracellular)
   Genes: HCH_01926 or HCH_06467 or MetaCyc_GHAL_6266_MONOMER

30. R05221 (MNXR495_i), EC 2.7.1.156
   H(+) + ADP + adenosylcobinamide phosphate(1-) <=> ATP + adenosylcobinamide  (intracellular)
   Genes: HCH_00963 or MetaCyc_GHAL_929_MONOMER

31. R06558 (MNXR60183_i), EC 2.7.1.156
   H(+) + GTP + adenosylcobinamide <=> H(+) + GDP(2-) + adenosylcobinamide phosphate(1-)  (intracellular)
   Genes: HCH_00963

32. R05222 (MNXR356_i), EC 2.7.7.62
   H(+) + GTP + adenosylcobinamide phosphate(1-) <=> diphosphate(3-) + adenosylcobinamide-GDP  (intracellular)
   Genes: HCH_00963 or MetaCyc_GHAL_929_MONOMER

33. R05223 (MNXR496_i), EC 2.7.8.26
   H(+) + GMP(3-) + adenosylcobalamin <=> adenosylcobinamide-GDP + alpha-ribazole  (intracellular)
   Genes: HCH_00965 or MetaCyc_GHAL_931_MONOMER

34. R04594 (MNXR4671_i), EC 3.1.3.73
   alpha-ribazole + phosphate <=> alpha-ribazole 5'-phosphate(2-) + H2O  (intracellular)
   Genes: HCH_00966 or MetaCyc_GHAL_932_MONOMER

35. Nicotinate-nucleotide:dimethylbenzimidazole phospho-D-ribosyltransferase (MNXR3837_i), EC 2.4.2.21
   H(+) + alpha-ribazole 5'-phosphate(2-) + nicotinate <=> 5,6-dimethylbenzimidazole + nicotinate beta-D-ribonucleotide  (intracellular)
   Genes: HCH_00964 or MetaCyc_GHAL_930_MONOMER

36. adenosylcobyric acid:(R)-1-aminopropan-2-yl phosphate ligase (MNXR469_i), EC 6.3.1.10
   H(+) + ADP + adenosylcobinamide phosphate(1-) + phosphate <=> (R)-1-ammoniopropan-2-yl phosphate(1-) + ATP + adenosylcobyrate  (intracellular)
   Genes: HCH_06461 or HCH_06462 or MetaCyc_GHAL_6262_MONOMER

37. adenosylcobyric acid:(R)-1-aminopropan-2-ol ligase (ADP-forming) (MNXR468_i), EC 6.3.1.10
   H(+) + adenosylcobinamide + ADP + phosphate <=> (2R)-2-hydroxypropylammonium + ATP + adenosylcobyrate  (intracellular)
   Genes: HCH_06461 or HCH_06462

38. adenosylcobinamide amidohydrolase (MNXR494_i), EC 3.5.1.90
   H2O + adenosylcobinamide <=> (2R)-2-hydroxypropylammonium + adenosylcobyrate  (intracellular)
   Genes: HCH_06461 or HCH_06462

39. ATP:cob(I)alamin Co-beta-adenosyltransferase (MNXR39725_i), EC 2.5.1.17
   H(+) + ATP + cob(I)alamin <=> triphosphate(4-) + adenosylcobalamin  (intracellular)
   Genes: MetaCyc_GHAL_6266_MONOMER

40. S-Adenosyl-L-methionine:uroporphyrin-III C-methyltransferase (MNXR55914_i), EC 4.99.1.4
   H(+) + 2 H(+) + siroheme <=> Fe(2+) + sirohydrochlorin  (intracellular)
   Genes: HCH_02450

41. protoheme ferro-lyase (protoporphyrin-forming) (MNXR55401_i), EC 4.99.1.1
   2 H(+) + heme b <=> Fe(2+) + Protoporphyrin  (intracellular)
   Genes: HCH_00646 or MetaCyc_GHAL_625_MONOMER

42. Magnesium-protoporphyrin IX chelatase (MNXR55730_i), EC 6.6.1.1
   H2O + ATP + Mg(2+) + Protoporphyrin <=> 3 H(+) + ADP + phosphate + Mg-protoporphyrin  (intracellular)
   Genes: HCH_06466 or MetaCyc_GHAL_6265_MONOMER

43. protoporphyrinogen-IX:oxygen oxidoreductase (MNXR56673_i), EC 1.3.3.4
   3 hydrogen peroxide + Protoporphyrin <=> protoporphyrinogen(2-) + 3 dioxygen  (intracellular)

44. Coproporphyrinogen:oxygen oxidoreductase(decarboxylating) (MNXR1272_i), EC 1.3.3.3
   2 H(+) + dioxygen + coproporphyrinogen III(4-) <=> 2 CO(2) + 2 H2O + protoporphyrinogen(2-)  (intracellular)
   Genes: HCH_00036 or HCH_02266 or HCH_06363 or MetaCyc_GHAL_2197_MONOMER or MetaCyc_GHAL_35_MONOMER

45. Uroporphyrinogen-III carboxy-lyase (MNXR5288_i), EC 4.1.1.37
   4 H(+) + uroporphyrinogen III(8-) <=> 4 CO(2) + coproporphyrinogen III(4-)  (intracellular)
   Genes: HCH_05963 or MetaCyc_GHAL_5759_MONOMER

46. Uroporphyrinogen I carboxy-lyase (MNXR5289_i), EC 4.1.1.37
   4 H(+) + uroporphyrinogen I <=> 4 CO(2) + coproporphyrinogen I  (intracellular)
   Genes: HCH_05963 or MetaCyc_GHAL_5759_MONOMER

47. magnesium-protoporphyrin-IX 13-monomethyl ester,NADPH:oxygen oxidoreductase (hydroxylating) (MNXR37660_i), EC 1.14.13.81
   2 H2O + NADP(+) + 131-oxo-magnesium-protoporphyrin IX 13-monomethyl ester <=> H(+) + dioxygen + NADPH + 131-hydroxy-magnesium-protoporphyrin IX 13-monomethyl ester  (intracellular)

48. magnesium-protoporphyrin-IX 13-monomethyl ester,NADPH:oxygen oxidoreductase (hydroxylating) (MNXR37661_i), EC 1.14.13.81
   2 H2O + NADP(+) + divinyl protochlorophyllide a <=> H(+) + dioxygen + NADPH + 131-oxo-magnesium-protoporphyrin IX 13-monomethyl ester  (intracellular)

49. Hydroxymethylbilane hydro-lyase(cyclizing) (MNXR5287_i), EC 4.2.1.75
   H2O + uroporphyrinogen III(8-) <=> preuroporphyrinogen(8-)  (intracellular)
   Genes: HCH_00290

50. porphobilinogen:(4-[2-carboxyethyl]-3-[carboxymethyl]pyrrol-2-yl)methyltransferase (hydrolysing) (MNXR2980_i), EC 2.5.1.61, 4.2.1.24, 4.3.1.8
   H2O + 4 porphobilinogen(1-) <=> 4 NH4(+) + preuroporphyrinogen(8-)  (intracellular)
   Genes: HCH_00291

51. Chlorophyllide-a:NADP+ 7,8-oxidoreductase (MNXR38018_i), EC 1.3.1.33
   H(+) + NADPH + monovinyl protochlorophyllide a <=> NADP(+) + chlorophyllide a  (intracellular)

52. ATP-dependent ferredoxin:protochlorophyllide-a 7,8-oxidoreductase (MNXR60060_i), EC 1.3.7.7
   reduced ferredoxin + 2 ATP + chlorophyllide a <=> oxidized ferredoxin + 2 ADP + 2 phosphate + monovinyl protochlorophyllide a  (intracellular)

53. chlorophyllide-a:NADP+ oxidoreductase (MNXR38021_i), EC 1.3.1.33, 1.3.1.75
   H(+) + NADPH + divinyl protochlorophyllide a <=> NADP(+) + monovinyl protochlorophyllide a  (intracellular)

54. 5-aminolevulinate hydro-lyase (adding 5-aminolevulinate and cyclizing; porphobilinogen-forming) (MNXR4380_i), EC 4.2.1.24
   H(+) + 2 H2O + porphobilinogen(1-) <=> 2 5-aminolevulinate  (intracellular)
   Genes: HCH_00650 or HCH_01004 or MetaCyc_GHAL_629_MONOMER or MetaCyc_GHAL_967_MONOMER

55. Precorrin 8X 11,12-methylmutase (MNXR32101_i), EC 5.4.1.2
   H(+) + precorrin-8X(7-) <=> hydrogenobyrinate  (intracellular)
   Genes: HCH_06473 or MetaCyc_GHAL_6271_MONOMER

Genes: HCH_02266, HCH_06363, HCH_00036, MetaCyc_GHAL_2197_MONOMER, MetaCyc_GHAL_35_MONOMER, HCH_00054, MetaCyc_GHAL_54_MONOMER, HCH_00646, MetaCyc_GHAL_625_MONOMER, HCH_06466, MetaCyc_GHAL_6265_MONOMER, HCH_05963, MetaCyc_GHAL_5759_MONOMER, HCH_00290, HCH_00289, HCH_02450, HCH_00291, HCH_00650, HCH_01004, MetaCyc_GHAL_629_MONOMER, MetaCyc_GHAL_967_MONOMER, HCH_04831, HCH_06248, MetaCyc_GHAL_6361_MONOMER, MetaCyc_GHAL_4649_MONOMER, MetaCyc_GHAL_6049_MONOMER, HCH_01731, MetaCyc_GHAL_1668_MONOMER, HCH_02111, MetaCyc_GHAL_6058_MONOMER, MetaCyc_GHAL_2034_MONOMER, HCH_04767, HCH_06472, HCH_06475, HCH_06478, HCH_06479, HCH_06470, MetaCyc_GHAL_6276_MONOMER, HCH_06473, MetaCyc_GHAL_6271_MONOMER, HCH_06468, MetaCyc_GHAL_6267_MONOMER, HCH_06504, MetaCyc_GHAL_6301_MONOMER, HCH_01926, HCH_06467, HCH_00962, MetaCyc_GHAL_928_MONOMER, MetaCyc_GHAL_6266_MONOMER, HCH_00963, MetaCyc_GHAL_929_MONOMER, HCH_00965, MetaCyc_GHAL_931_MONOMER, HCH_00966, MetaCyc_GHAL_932_MONOMER, HCH_00964, MetaCyc_GHAL_930_MONOMER, HCH_00053, HCH_06461, HCH_06462, MetaCyc_GHAL_6262_MONOMER, HCH_06474, MetaCyc_GHAL_6272_MONOMER, HCH_06476, HCH_06469